One subsystem of AGORA2 Staphylococcus epidermidis 12142587, a genome-scale metabolic model of Staphylococcus epidermidis 12142587, version 2.01: 8 reactions and 15 genes.

1. Aminobutyraldehyde Dehydrogenase, EC 1.2.1.-, 1.2.1.19, 1.2.1.3
   4-Aminobutanal + H2O + NAD+ → 4-Aminobutanoate + 2 H+ + NADH  (cytosol)
   Genes: (WP_002468098.1 or WP_017464512.1 or WP_017464714.1 or C775_RS0110940 or C775_RS0106510 or WP_002474777.1) or (C775_RS0100700 or WP_002473708.1)
   Rhea 19108; KEGG R02549; MetaNetX MNXR95191

2. 4-Aminobutyraldehyde:nad[c]+ oxidoreductase, EC 1.2.1.3
   4-Aminobutanal + H2O + NADP+ ⇌ 4-Aminobutanoate + 2 H+ + NADPH  (cytosol)
   Genes: WP_002474777.1 or C775_RS0110940 or C775_RS0106510 or WP_017464714.1 or WP_017464512.1 or WP_002468098.1
   MetaNetX MNXR14923

3. Aspartate 1-Decarboxylase, EC 4.1.1.11, 4.1.1.15
   L-aspartate + H+ → beta-alanine + CO2  (cytosol)
   Genes: 1235440.3.2305.peg
   Rhea 19500; KEGG R00489; MetaNetX MNXR96077

4. B-alanine-pyruvate aminotransferase, EC 2.6.1.18
   beta-alanine + Pyruvate ⇌ L-alanine + 3-oxopropanoate  (cytosol)
   Genes: dat
   MetaNetX MNXR738

5. N-(D-1-carboxyethyl)-beta-alanine:NAD+ oxidoreductase(beta-alanine-forming)
   beta-Alanopine + H2O + NAD+ ⇌ beta-alanine + H+ + NADH + Pyruvate  (cytosol)
   Genes: C775_RS0100485

6. N-Acetyl-beta-alanine amidohydrolase
   H2O + N-Acetyl-beta-alanine ⇌ Acetate + beta-alanine  (cytosol)
   Genes: C775_RS0103775 or WP_002474370.1

7. beta-Alanyl-CoA cmmonia-lyase
   beta-Alanyl-CoA ⇌ H+ + Ammonium + acryloyl-CoA(4-)  (cytosol)
   Genes: WP_002476513.1 or C775_RS0102530

8. Beta-Aminopropion Aldehyde:NAD+ Oxidoreductase
   beta-Aminopropion aldehyde + H2O + NAD+ → beta-alanine + 2 H+ + NADH  (cytosol)
   Genes: WP_002474777.1 or C775_RS0110940 or C775_RS0106510 or WP_002468098.1 or WP_017464512.1 or WP_017464714.1
   MetaNetX MNXR95891

Subsystem: Beta-alanine metabolism